SRR9274903.asm1 (Gibbons-Lab/2021_microbiome_course_data): genome-scale metabolic model of an organism or community that the file does not name
File SRR9274903.asm1.xml.gz in the GitHub repository Gibbons-Lab/2021_microbiome_course_data.
Description: This model was built with CarveMe version 1.5.1

The model has 2608 reactions, 1596 metabolites and 734 genes. Metabolites by compartment: cytosol 1025, periplasm 289, extracellular space 282.
The model file names no subsystems; reactions are grouped by the subsystem or pathway that their identifiers have in BiGG, VMH, KEGG or MetaCyc, so a group may be only a fragment of its pathway.

Subsystems (reactions, genes):
- Exchange and demand reactions: 275, 0
- Transport, Inner Membrane: 215, 74
- Transport: 157, 85
- Alternate Carbon Metabolism: 132, 108
- Nucleotide Salvage Pathway: 120, 57
- Cofactor and Prosthetic Group Biosynthesis: 111, 98
- Transport, Outer Membrane Porin: 109, 5
- Glycerophospholipid metabolism: 107, 17
- PHAs Metabolism: 94, 3
- Inorganic Ion Transport and Metabolism: 68, 53
- Amino Acid Metabolism: 53, 25
- Transport, Outer Membrane: 51, 9
- Nucleotide Metabolism: 47, 17
- Cell Envelope Biosynthesis: 45, 34
- Reactions with no subsystem: 42, 30
- Transport, extracellular: 39, 28
- Fatty Acid Metabolism: 33, 10
- Arginine and proline metabolism: 32, 18
- Murein Recycling: 30, 15
- Glycolysis / Gluconeogenesis: 29, 48
- Purine and Pyrimidine Biosynthesis: 28, 29
- Methionine Metabolism: 26, 23
- Oxidative Phosphorylation: 23, 33
- Valine, leucine, and isoleucine metabolism: 21, 19
- Tyrosine, Tryptophan, and Phenylalanine Metabolism: 21, 27
- Pyrimidine metabolism: 20, 7
- Cofactor and Prosthetic Group Metabolism: 19, 21
- Folate Metabolism: 18, 21
- Histidine metabolism: 18, 20
- Pyruvate metabolism: 17, 22
- Amino acids and related molecules: 17, 13
- Threonine and Lysine Metabolism: 17, 21
- Cysteine Metabolism: 16, 25
- Butanoate metabolism: 16, 17
- Transport, solvent extrusion: 16, 6
- Membrane Lipid Metabolism: 15, 12
- Citric Acid Cycle: 15, 15
- Nitrogen metabolism: 15, 11
- Pentose phosphate pathway: 15, 19
- Glycine and Serine Metabolism: 14, 19
- Purine metabolism: 12, 6
- Starch and sucrose metabolism: 12, 8
- Murein Biosynthesis: 12, 5
- Xenobiotic tolerance: 11, 3
- ATP-driven transport: 10, 7
- Alanine and Aspartate Metabolism: 9, 13
- Fructose and mannose metabolism: 8, 8
- Transport of unknown mechanism: 8, 1
- Carbohydrates and related molecules: 8, 5
- Lipid Metabolism: 8, 5
- Iron uptake and metabolism: 8, 4
- Polyprenyl Metabolism: 8, 4
- Valine, leucine and isoleucine degradation: 8, 7
- Glutamate metabolism: 8, 15
- Metabolite Repair: 8, 2
- Alternate Carbon, Levulinate Metabolism: 7, 2
- Carbohydrate Metabolism: 7, 4
- Methylglyoxal Metabolism: 7, 8
- Vitamins and Cofactor Biosynthesis: 7, 5
- Nucleotides: 7, 6
- Glycine, serine and threonine metabolism: 7, 8
- Fatty acid activation: 7, 7
- Central Metabolism: 6, 11
- Nucleotides and nucleic acids: 6, 3
- Transport, ABC system: 6, 6
- Secondary transporters: 6, 6
- Aromatic Compound degradation: 6, 3
- Alternate Carbon and Nitrogen source, Amines and Polyamines Metabolism: 6, 1
- Folate biosynthesis: 6, 5
- NAD Metabolism: 6, 4
- Aromatic Compounds Degradation, B Ketoadipate pathway: 5, 0
- Fatty Acid Degradation: 5, 7
- Propanoate metabolism: 5, 5
- Redox Metabolism: 5, 6
- Sulfur metabolism: 5, 3
- Lysine metabolism: 5, 1
- Galactose metabolism: 5, 4
- Xylan Metabolism: 5, 4
- Lysine biosynthesis: 4, 3
- Lipids: 4, 6
- Selenoamino acid metabolism: 4, 5
- Thiamine metabolism: 4, 3
- Alginate biosynthesis: 4, 2
- Heavy Metal Tolerance: 4, 2
- Membrane bioenergetics: 4, 5
- Glyoxylate Metabolism: 4, 2
- Sterol Biosynthesis: 4, 1
- Fatty acid synthesis: 4, 7
- TCA cycle: 4, 8
- Terpenoid backbone biosynthesis: 4, 3
- Energy Production and Conversion: 4, 3
- Anaplerotic Reactions: 4, 4
- Riboflavin metabolism: 3, 4
- Other Amino Acid Metabolism: 3, 2
- Nicotinate and nicotinamide metabolism: 3, 2
- Glyoxylate and dicarboxylate metabolism: 3, 4
- One carbon pool by folate: 3, 4
- Pyrimidine catabolism: 3, 3
- Oxidoreduction of electron transfer metabolites: 3, 4
- Stickland Reaction: 3, 2
- Mannan Metabolism: 3, 1
- Inositol phosphate metabolism: 3, 2
- Pantothenate and CoA biosynthesis: 2, 2
- Benzoate degradation: 2, 1
- aminophosphonate metabolism: 2, 2
- Phosphonate and phosphinate metabolism: 2, 2
- Coenzymes and prosthetic groups: 2, 2
- Purine metabolism (De novo): 2, 2
- Phenylalanine, tyrosine and tryptophan biosynthesis: 2, 3
- beta-Alanine metabolism: 2, 3
- Alanine, aspartate and glutamate metabolism: 2, 2
- Aromatic Compounds Degradation, Phenylacetyl CoA Catabolom: 2, 1
- Glucan Metabolism: 2, 2
- Nitrite metabolism: 2, 2
- Channel-type facilitator: 2, 5
- Respiratory chain: 2, 7
- Cell Wall/Membrane/Envelope Metabolism: 2, 2
- Biomass and maintenance functions: 2, 2
- Gluconeogenesis: 2, 1
- Inorganic polyphosphates metabolism: 2, 1
- Aminosugar metabolism: 2, 5
- Cofactor and Prosthetic Group Biosynthesis, Thiamine Metabolism: 1, 0
- PHB byosynthesis: 1, 1
- Pentose and glucuronate interconversions: 1, 1
- Aminosugars metabolism: 1, 0
- Amino acid metabolism: Valine, Leucine and Isoleucine biosynthesis: 1, 1
- Alternate Carbon, Butanediol Metabolism: 1, 1
- Vitamins & Cofactor Biosynthesis: 1, 0
- Amino acid metabolism: Cysteine and Methionine metabolism: 1, 1
- IMP Biosynthesis: 1, 2
- Glycerolipid metabolism: 1, 2
- 1 2 Propanediol Catabolism: 1, 1
- Ubiquinone Biosynthesis: 1, 1
- ARG transport: 1, 1
- Cell Envelope Biosynthesis, Cellulose Metabolism: 1, 1
- Alternate Carbon and Nitrogen source, Nucleotide Metabolism: 1, 0
- Cellulose Metabolism: 1, 1
- Other function: 1, 1
- Alternate Carbon and Nitrogen source, D Amino acids Metabolism: 1, 0
- Pyrimidine Biosynthesis: 1, 1
- Methionine Salvage: 1, 0
- Energy Metabolism: 1, 2
- Methane metabolism: 1, 1
- Phosphate and sulfur: 1, 0
- Cholesterol metabolism: 1, 3
- Vitamin B12 and protoheme metabolism: 1, 1
- Putative Transporters: 1, 0
- Photorespiration/Glyoxylate Degredation: 1, 1
- Alternate Carbon and Nitrogen source, Dipeptide Metabolism: 1, 0
- Calvin cycle/Pentose phosphate pathway: 1, 1
- Glutathione metabolism: 1, 1
- Hydrogen production: 1, 2
- Teichoic acid biosynthesis: 1, 1
- Sulfite metabolism: 1, 0
- Citrate cycle (TCA cycle): 1, 1
- Fatty acid elongation: 1, 5
- Laminarine Metabolism: 1, 2
- Membrane Metabolism: 1, 2
- Photosynthesis: 1, 1
- Cofactor and Prosthetic Group Biosynthesis, Terpenoid backbone biosynthesis: 1, 1
- Cofactor biosynthesis: Folate biosynthesis: 1, 1
- Other: 1, 0
- Ubiquinone and other terpenoid-quinone biosynthesis: 1, 1
- Phenylalanine metabolism: 1, 0
- CoA Biosynthesis: 1, 1
- Translation: 1, 1
- Vitamin B6 metabolism: 1, 1
- Pyridoxine Metabolism: 1, 1
- Raffinose Metabolism: 1, 1
- ROS Detoxification: 1, 1
- Glycogen and sucrose metabolism: 1, 1
- FUM transport: 1, 1
- Thiamin Biosynthesis: 1, 1
- Tryptophan metabolism: 1, 2

Biomass reaction Biomass reaction: 0.000223 10-Formyltetrahydrofolate + 0.513689 L-Alanine + 0.000223 S-Adenosyl-L-methionine + 0.295792 L-Arginine + 0.241055 L-Asparagine + 0.241055 L-Aspartate + 54.1248 ATP + 0.005205 Calcium + 0.005205 Chloride + 0.000576 Coenzyme A + 0.0001 Co2+ + 0.133508 CTP + 0.000709 Copper + 0.09158 L-Cysteine + 0.026166 DATP + 0.027017 DCTP + 0.027017 DGTP + 0.026166 DTTP + 0.000223 Flavin adenine dinucleotide oxidized + 0.006715 Fe2+ + 0.007808 Iron (Fe3+) + 0.26316 L-Glutamine + 0.26316 L-Glutamate + 0.612638 Glycine + 0.215096 GTP + 48.6015 H2O + 0.094738 L-Histidine + 0.290529 L-Isoleucine + 0.195193 Potassium + 0.450531 L-Leucine + 0.343161 L-Lysine + 0.153686 L-Methionine + 0.008675 Magnesium + 0.000223 5,10-Methylenetetrahydrofolate + 0.000691 Manganese + 0.0001 Menaquinol 8 + 0.001831 Nicotinamide adenine dinucleotide + 0.000447 Nicotinamide adenine dinucleotide phosphate + 0.185265 L-Phenylalanine + 0.221055 L-Proline + 0.000223 Pyridoxal 5'-phosphate + 0.000223 Riboflavin C17H20N4O6 + 0.215792 L-Serine + 0.004338 Sulfate + 0.000223 5,6,7,8-Tetrahydrofolate + 0.000223 Thiamine diphosphate + 0.253687 L-Threonine + 0.056843 L-Tryptophan + 0.137896 L-Tyrosine + 0.1 Undecaprenyl-diphospho-N-acetylmuramoyl-(N-acetylglucosamine)-L-ala-D-glu-meso-2,6-diaminopimeloyl-D-ala-D-ala + 0.144104 UTP + 0.423162 L-Valine + 0.000341 Zinc => 53.95 ADP + 53.95 H+ + 53.9457 Phosphate + 0.773903 Diphosphate